AGORA2 Campylobacter coli 1891: Sulfur metabolism
Organism: Campylobacter coli 1891
9 reactions and 11 genes.

reaction | equation | compartment | EC | gene rule | PMID
S-Alkyl-L-cysteine S-oxide alkyl-sulfenate-lyase | S-Alkyl-L-cysteine S-oxide <-> 2-aminoacrylic acid + Alkyl sulfenate | cytosol | - | FOC43_RS00630 or CCO54_RS03605 | -
thiol-containing-reductant:hydroperoxide oxidoreductase | 2 Aryl thiol + Hydroperoxide <-> H2O + alcohol + Oxidized thiol-containing reductant (R-S-S-R) | cytosol | - | bcp | -
2-mercaptoethanesulfonate,acetoacetate:NADP+ oxidoreductase | Acetoacetate + Coenzyme M + NADP+ <-> CO2 + NADPH + 2-(2-Oxopropylthio)ethanesulfonate | cytosol | - | trxB | -
Sulfoacetaldehyde acetyltransferase | phosphate + Sulfoacetaldehyde -> Acetyl phosphate + H+ + Sulfite | cytosol | 2.3.3.15 | CCO54_RS05320 | -
AMP,sulfite:(FAD) oxidoreductase | AMP + FAD + 2 H+ + Sulfite <-> 5-adenylyl sulfate(2-) + FADH2 | cytosol | 1.8.99.2 | - | -
sulfite reductase (NADPH2) | 5 H+ + 3 NADPH + Sulfite -> 3 H2O + Hydrogen sulfide + 3 NADP+ | cytosol | 1.8.1.2 | - | -
Thiosulfate thiol sulfurtransferase | 2 Reduced glutathione + thiosulfate(2-) <-> Oxidized glutathione + Hydrogen sulfide + Sulfite | cytosol | - | CCO54_RS06100 | -
Sulfate adenyltransferase | ATP + GTP + H2O + sulfate -> 5-adenylyl sulfate(2-) + GDP + phosphate + Diphosphate | cytosol | 2.7.7.4 | CCO54_RS00530 and (CCO54_RS00525 or CCO54_RS00520) | -
Thioredoxin reductase (EC 1.8.1.9) | H+ + NADPH + Oxidized thioredoxin <-> NADP+ + Reduced thioredoxin | cytosol | 1.8.1.9 | CCO54_RS06960 or CCO54_RS03095 | -

Genes: FOC43_RS00630, CCO54_RS03605, bcp, trxB, CCO54_RS05320, CCO54_RS00530, CCO54_RS00525, CCO54_RS00520, CCO54_RS06960, CCO54_RS03095, CCO54_RS06100